One subsystem of Lactobacillus plantarum strain JBE490 (Tjmoutinho/Lactobacillus), a genome-scale metabolic model of Lactiplantibacillus plantarum: 3 reactions and 2 genes.
The model file names no subsystems; reactions are grouped by the subsystem or pathway that their identifiers have in BiGG, VMH, KEGG or MetaCyc, so a group may be only a fragment of its pathway.

1. Acylamide aminohydrolase, EC 3.5.1.4
   H2O + Benzamide => NH3 + Benzoate  (cytosol)
   Genes: 1590_._466_._peg_._376

2. rxn03721, EC 3.1.8.1
   H2O + DNTP <=> H+ + PNP + DETP  (cytosol)
   Genes: 1590_._466_._peg_._560

3. rxn03837, EC 3.1.8.1
   H2O + Paraoxon <=> H+ + PNP + Diethylphosphoric acid  (cytosol)
   Genes: 1590_._466_._peg_._560

Genes: 1590_._466_._peg_._376, 1590_._466_._peg_._560

Subsystem: Aminobenzoate degradation